1496.3131.PATRIC.KEGGprot.bhi (csbl/cdifficile_diet_interactions): Streptomycin biosynthesis
Organism: an organism or community that the file does not name
6 reactions and 18 genes.
The model file names no subsystems; reactions are grouped by the subsystem or pathway that their identifiers have in BiGG, VMH, KEGG or MetaCyc, so a group may be only a fragment of its pathway.
Gene identifiers with a prefix, such as mfla:GO485_10425, appear to be sequence matches in KEGG and can belong to other species.

1. Hexokinase, EC 2.7.1.1, 2.7.1.2
   D-Glucose + ATP ⇌ D-glucose-6-phosphate + ADP + H+  (cytosol)
   Genes: mfla:GO485_10425 or atm:ANT_08960 or cdc:CD196_2305 or myl:C3E77_01360 or plw:D5F53_09795 or bce:BC0441 or aqt:FN924_15425 or upv:EJN92_03410 or masw:AM586_23275 or pnr:AT302_01195 or vil:CFK37_10350

2. myo-Inositol:NAD+ 2-oxidoreductase, EC 1.1.1.18
   L-Inositol + NAD ⇌ 2-Inosose + NADH + H+  (cytosol)
   Genes: str:Sterm_4008 or phy:AJ81_08215

3. Dttp:Alpha-D-Glucose-1-Phosphate Thymidylyltransferase, EC 2.7.7.24
   TTP + Glucose-1-phosphate ⇌ PPi + dTDPglucose  (cytosol)
   Genes: cdc:CD196_0237

4. Dtdp-Glucose 4,6-Dehydratase, EC 4.2.1.46
   dTDPglucose → H2O + dTDP-4-oxo-6-deoxy-D-glucose  (cytosol)
   Genes: cdc:CD196_0239 or fus:HMPREF0409_01004

5. dTDP-4-dehydro-6-deoxy-D-glucose 3,5-epimerase, EC 5.1.3.13
   dTDP-4-oxo-6-deoxy-D-glucose ⇌ dTDP-4-oxo-L-rhamnose  (cytosol)
   Genes: cdc:CD196_0238

6. Dtdp-4-Dehydrorhamnose Reductase, EC 1.1.1.133
   dTDP-4-oxo-L-rhamnose + NADPH + H+ ⇌ dTDP-rhamnose + NADP  (cytosol)
   Genes: cdc:CD196_0236